NM10 (wtscott31/megasphaera-mjr8396c-gem): L-cysteine degradation II
Organism: an organism or community that the file does not name
7 reactions and 3 genes.

1. L-cystathionine cysteine-lyase (deaminating; 2-oxobutanoate-forming), EC 4.4.1.1, 4.4.1.28
   H2O + Cystathionine → NH3 + 2-Oxobutyrate + L-Cysteine  (cytosol)
   Genes: APHY01000022_1_135 or APHY01000046_1_25 or APHY01000084_1_12

2. L-Cysteine hydrogen-sulfide-lyase (deaminating; pyruvate-forming), EC 4.4.1.1, 4.4.1.28
   H2O + L-Cysteine → Pyruvate + H+ + NH3 + H2S  (cytosol)
   Genes: APHY01000022_1_135 or APHY01000046_1_25 or APHY01000084_1_12

3. L-Cystine L-Cysteine-lyase (deaminating), EC 4.4.1.1, 4.4.1.28
   H2O + L-Cystine ⇌ Pyruvate + NH3 + Thiocysteine  (cytosol)
   Genes: APHY01000022_1_135 or APHY01000046_1_25 or APHY01000084_1_12

4. Selenomethionine methanethiol-lyase (deaminating), EC 4.4.1.1, 4.4.1.28
   H2O + Selenomethionine ⇌ NH3 + 2-Oxobutyrate + Methaneselenol  (cytosol)
   Genes: APHY01000022_1_135 or APHY01000046_1_25 or APHY01000084_1_12

5. Selenocystathionine Lysteine-lyase (deaminating), EC 4.4.1.1, 4.4.1.28
   H2O + Selenocystathionine ⇌ NH3 + 2-Oxobutyrate + Selenocysteine  (cytosol)
   Genes: APHY01000022_1_135 or APHY01000046_1_25 or APHY01000084_1_12

6. 2-Aminobut-2-enoate aminohydrolase (spontaneous), EC 4.4.1.1, 4.4.1.28
   H2O + 2-Aminobut-2-enoate → NH3 + 2-Oxobutyrate  (cytosol)
   Genes: APHY01000022_1_135 or APHY01000046_1_25 or APHY01000084_1_12

7. 2-iminopropanoate deaminase, EC 3.5.99.10
   H2O + 2-iminiopropanoate → Pyruvate + NH3  (cytosol)